Purine catabolism in Bacillus cereus VDM034
Subsystem of AGORA2 Bacillus cereus VDM034, a genome-scale metabolic model of Bacillus cereus VDM034, version 2.01. It holds 16 reactions and 32 genes.

reaction | equation | compartment | EC | gene rule | PMID
5AIZCDC: 5aizc decarboxylase | 5-amino-1-(5-phospho-D-ribosyl)imidazole-4-carboxylate + proton -> 5-amino-1-(5-phospho-D-ribosyl)imidazole + Carbon dioxide | cytosol | 4.1.1.21 | (IKO_RS26755 and IKO_RS26760) or IKO_RS26760 or IKO_RS26755 | -
5HISAH: 5-Hydroxyisourate amidohydrolase | 5-Hydroxyisourate + Water <-> 5-Hydroxy-2-oxo-4-ureido-2,5-dihydro-1H-imidazole-5-carboxylate + proton | cytosol | - | WP_002191032.1 or IKO_RS15620 or WP_002088243.1 | -
ADNUC: adenosine hydrolase | Adenosine + Water -> Adenine + D-ribose | cytosol | 3.2.2.8 | IKO_RS06415 or WP_002013369.1 or IKO_RS08745 or IKO_RS10050 or IKO_RS21495 or IKO_RS14025 or IKO_RS11140 or WP_002191141.1 | -
PUNP2: Purine-Nucleoside Phosphorylase (Deoxyadenosine) | 2-deoxyadenosine + hydrogenphosphate <-> 2-Deoxy-D-ribose 1-phosphate + Adenine | cytosol | 2.4.2.1 | (IKO_RS16620 or IKO_RS04805 or IKO_RS20730) or (WP_000110704.1 or WP_001078443.1) | -
PUNP4: Purine-Nucleoside Phosphorylase (Deoxyguanosine) | Deoxyguanosine + hydrogenphosphate <-> 2-Deoxy-D-ribose 1-phosphate + Guanine | cytosol | 2.4.2.1, 2.4.2.4 | (IKO_RS04805 or IKO_RS16620 or IKO_RS20730) or (WP_001078443.1 or WP_000110704.1) | -
PUNP6: Purine-Nucleoside Phosphorylase (Deoxyinosine) | Deoxyinosine + hydrogenphosphate <-> 2-Deoxy-D-ribose 1-phosphate + Hypoxanthine | cytosol | 2.4.2.1, 2.4.2.4 | (IKO_RS16620 or IKO_RS04805 or IKO_RS20730) or (WP_001078443.1 or WP_000110704.1) | -
PUNP5: Purine-Nucleoside Phosphorylase (Inosine) | Inosine + hydrogenphosphate <-> Hypoxanthine + alpha-D-Ribose 1-phosphate | cytosol | 2.4.2.1, 2.4.2.15 | (IKO_RS04805 or IKO_RS16620 or IKO_RS20730) or (WP_000110704.1 or WP_001078443.1) or WP_002190766.1 | -
PNSDOPRT: Purine nucleoside:orthophosphate ribosyltransferase | Nebularine + hydrogenphosphate <-> Purine + alpha-D-Ribose 1-phosphate | cytosol | - | WP_000110704.1 or WP_001078443.1 | -
PUNP3: Purine-Nucleoside Phosphorylase (Guanosine) | Guanosine + hydrogenphosphate <-> Guanine + alpha-D-Ribose 1-phosphate | cytosol | 2.4.2.1, 2.4.2.15 | (IKO_RS20730 or IKO_RS04805 or IKO_RS16620) or (WP_001078443.1 or WP_000110704.1) or WP_002190766.1 | -
URNRT: Urate-3-ribonucleoside:orthophosphate D-ribosyltransferase | hydrogenphosphate + Urate-3-ribonucleoside <-> alpha-D-Ribose 1-phosphate + Urate | cytosol | - | WP_002143040.1 or IKO_RS16615 or IKO_RS06460 or WP_002189211.1 | -
ALLTAH: Allantoate amidinohydrolase | allantoate + Water <-> (-)-Ureidoglycolate + Urea | cytosol | 3.5.3.4 | WP_002128542.1 | -
URDGLYAH: Ureidoglycine aminohydrolase | Water + Ureidoglycine <-> Ammonium + (-)-Ureidoglycolate | cytosol | 3.5.3.26 | WP_002190303.1 or WP_002190308.1 | -
NTD11: 5-Nucleotidase (IMP) | Water + IMP -> Inosine + hydrogenphosphate | cytosol | 3.1.3.5, 3.1.3.99 | IKO_RS16690 | -
UICH: 5-Ureido-4-imidazole carboxylate hydrolase | 5-Ureido-4-imidazole carboxylate + Water + 2 proton <-> 4-Amino-5-imidazolecarboxylic acid + Carbon dioxide + Ammonium | cytosol | - | WP_002190303.1 or WP_002190308.1 | -
XPPT: xanthine phosphoribosyltransferase | 5-Phospho-alpha-D-ribose 1-diphosphate + Xanthine -> Diphosphate + Xanthosine 5-phosphate | cytosol | 2.4.2.22, 2.4.2.8 | (IKO_RS20220 or IKO_RS23760) or (IKO_RS05310 or WP_002189021.1) | -
r0504: Xanthine:Oxygen Oxidoreductase | Water + O2 + Xanthine -> Hydrogen peroxide + Urate | cytosol | 1.17.3.2 | WP_002190371.1 | -

Genes: IKO_RS26755, IKO_RS26760, WP_002191032.1, IKO_RS15620, WP_002088243.1, IKO_RS06415, WP_002013369.1, IKO_RS08745, IKO_RS10050, IKO_RS21495, IKO_RS14025, IKO_RS11140, WP_002191141.1, WP_002128542.1, IKO_RS16690, WP_000110704.1, WP_001078443.1, IKO_RS16620, IKO_RS04805, IKO_RS20730, WP_002190766.1, WP_002190303.1, WP_002190308.1, WP_002143040.1, IKO_RS16615, IKO_RS06460, WP_002189211.1, IKO_RS20220, IKO_RS23760, IKO_RS05310, WP_002189021.1, WP_002190371.1